One subsystem of AGORA2 Escherichia coli HM605, a genome-scale metabolic model of Escherichia coli HM605, version 2.01: 13 reactions and 8 genes.

1. N-Acetyl-D-galactosaminyl-(N-acetylneuraminyl)-D-galactosyl-D-glucosylceramide Hydrolase
   N-Acetyl-D-galactosaminyl-1,4-beta-N-acetylneuraminyl-2,3-alpha-D- galactosyl-1,4-beta-D-glucosylceramide + Water <=> N-acetylneuraminate + GA2  (cytosol)
   Genes: WP_000871492.1

2. (N-Acetylneuraminyl)-D-galactosyl-D-glucosylceramide hydrolase
   beta-D-Galactosyl-1,4-beta-D-glucosylceramide + N-acetylneuraminate <=> alpha-N-acetylneuraminosyl-(2->3)-beta-D-galactosyl-(1->4)-beta-D-glucosylceramide(1-) + Water  (cytosol)
   Genes: WP_000871492.1

3. beta-D-Galactosyl-1,4-beta-D-glucosylceramide galactohydrolase
   beta-D-Galactosyl-1,4-beta-D-glucosylceramide + Water <=> D-Galactose + D-glucosyl-N-acylsphingosine  (cytosol)
   Genes: WP_000177872.1 or ECHM_RS04930

4. beta-D-Galactosyl-1,4-beta-D-glucosylceramide galactohydrolase
   beta-D-Galactosyl-1,4-beta-D-glucosylceramide + Water <=> beta D-Galactose + D-glucosyl-N-acylsphingosine  (cytosol)
   Genes: WP_000177872.1 or ECHM_RS04930

5. Phosphatidate Phosphatase, EC 3.1.3.4
   ceramide 1-phosphate(2-) + Water => N-acylsphingosine + hydrogenphosphate  (cytosol)
   Genes: WP_001298457.1

6. Sphingomyelin Synthase (Homo Sapiens)
   N-acylsphingosine + Phosphatidylcholine => diglyceride + sphingomyelin betaine  (cytosol)
   Genes: WP_000461633.1

7. Sphingomyelin Phosphodiesterase, EC 3.1.4.12
   Water + sphingomyelin betaine => choline phosphate(1-) + N-acylsphingosine + proton  (cytosol)
   Genes: ECHM_RS08085

8. S-Adenosyl-L-Methionine:Phosphodimethylethanolamine N-Methyltransferase, EC 2.1.1.103
   Phosphodimethylethanolamine + S-Adenosyl-L-methionine <=> S-Adenosyl-L-homocysteine + choline phosphate(1-)  (cytosol)
   Genes: WP_000139094.1

9. S-Adenosyl-L-Methionine:Methylethanolamine Phosphate N-Methyltransferase, EC 2.1.1.103
   N-methylethanolaminium phosphate(1-) + S-Adenosyl-L-methionine <=> Phosphodimethylethanolamine + S-Adenosyl-L-homocysteine + 2 proton  (cytosol)
   Genes: WP_000139094.1

10. Phosphatidate Phosphatase, EC 3.1.3.4
   Water + sphingosine 1-phosphate(1-) => hydrogenphosphate + sphingosine(1+)  (cytosol)
   Genes: WP_001298457.1

11. Sialidase, Cytosol (Neu2)
   N-acetylneuraminosyl-D-galactosyl-N-acetyl-D-galactosaminyl-(N-acetylneuraminosyl)-D-galactosyl-D-glucosylceramide dianion + Water => N-acetylneuraminate + ganglioside GM1  (cytosol)
   Genes: WP_000871492.1

12. Serine C-Palmitoyltransferase, EC 2.3.1.50
   proton + Palmitoyl-CoA (n-C16:0CoA) + L-serine => (2S)-1-hydroxy-3-oxooctadecan-2-aminium + Carbon dioxide + Coenzyme A  (cytosol)
   Genes: WP_000184865.1

13. 3-Sn-Phosphatidate Phosphohydrolase Sphingolipid Metabolism, EC 3.1.3.4
   Water + (2S,3R)-2-azaniumyl-3-hydroxyoctadecyl phosphate => hydrogenphosphate + sphinganine(1+)  (cytosol)
   Genes: WP_001298457.1

Genes: WP_000871492.1, WP_000177872.1, ECHM_RS04930, WP_001298457.1, ECHM_RS08085, WP_000184865.1, WP_000461633.1, WP_000139094.1

Subsystem: Sphingolipid metabolism